One subsystem of GCA_002222615.2 (dienerlab/2026_strain_course), a genome-scale metabolic model of an organism or community that the file does not name: 9 reactions and 7 genes.

1. Phosphoenolpyruvate:UDP-N-acetyl-D-glucosamine 1-carboxyvinyl-transferase, EC 2.5.1.7
   Phosphoenolpyruvate + UDP-N-acetylglucosamine -> Phosphate + UDP-N-acetylglucosamine enolpyruvate  (cytosol)
   Genes: CP022412_2_3511
   KEGG R00660; MetaNetX MNXR105032

2. UDP-N-acetylmuramate:NADP+ oxidoreductase, EC 1.3.1.98
   H+ + NADH + UDP-N-acetylglucosamine enolpyruvate -> NAD + UDP-MurNAc  (cytosol)
   Genes: CP022412_2_2965
   MetaNetX MNXR108012

3. UDP-N-acetylmuramate:L-alanine ligase (ADP-forming), EC 6.3.2.8
   ATP + L-Alanine + UDP-MurNAc -> H+ + ADP + Phosphate + UDP-N-acetylmuramoyl-L-alanine  (cytosol)
   Genes: CP022412_2_949
   MetaNetX MNXR105039

4. UDP-N-acetylmuramoyl-L-alanine:D-glutamate ligase(ADP-forming), EC 6.3.2.9
   ATP + D-Glutamate + UDP-N-acetylmuramoyl-L-alanine -> H+ + ADP + Phosphate + UDP-N-acetylmuramoyl-L-alanyl-D-glutamate  (cytosol)
   Genes: CP022412_2_952
   KEGG R02783; MetaNetX MNXR105038

5. UDP-N-acetylmuramoyl-L-alanyl-D-glutamate:(L)-meso-2,6-diaminoheptanedioate gamma-ligase (ADP-forming), EC 6.3.2.13
   ATP + meso-2,6-Diaminopimelate + UDP-N-acetylmuramoyl-L-alanyl-D-glutamate -> H+ + ADP + Phosphate + UDP-N-acetylmuramoyl-L-alanyl-D-gamma-glutamyl-meso-2-6-diaminopimelate  (cytosol)
   Genes: CP022412_2_954
   KEGG R02788; MetaNetX MNXR107722

6. UDP-N-acetylmuramoyl-L-alanyl-D-glutamyl-meso-2,6-diaminoheptanedioate:D-alanyl-D-alanine ligase(ADP-forming), EC 6.3.2.10
   ATP + Ala-Ala + UDP-N-acetylmuramoyl-L-alanyl-D-gamma-glutamyl-meso-2-6-diaminopimelate -> H+ + ADP + Phosphate + UDP-N-acetylmuramoyl-L-alanyl-D-glutamyl-6-carboxy-L-lysyl-D-alanyl- D-alanine  (cytosol)
   Genes: CP022412_2_1026
   KEGG R04617; MetaNetX MNXR109004

7. UDP-N-acetylmuramate:NADP+ oxidoreductase, EC 1.3.1.98
   H+ + NADPH + UDP-N-acetylglucosamine enolpyruvate -> NADP + UDP-MurNAc  (cytosol)
   Genes: CP022412_2_2965
   MetaNetX MNXR105041

8. D-AlanineD-Alanine ligase (ADP-forming), EC 6.3.2.4
   ATP + 2 D-Alanine -> H+ + ADP + Phosphate + Ala-Ala  (cytosol)
   Genes: CP022412_2_1064
   KEGG R01150; MetaNetX MNXR95678

9. UDP-N-acetylmuramoyl-L-alanyl-D-glutamyl-L-lysine:alanyl-D-alanine ligase (ADP-forming), EC 6.3.2.10
   ATP + Ala-Ala + UDP-N-acetylmuramoyl-L-alanyl-D-glutamyl-L-lysine -> H+ + ADP + Phosphate + UDP-N-acetylmuramoyl-L-alanyl-D-glutamyl-L-lysyl-D-alanyl-D-alanine  (cytosol)
   Genes: CP022412_2_1026

Genes: CP022412_2_3511, CP022412_2_1064, CP022412_2_952, CP022412_2_954, CP022412_2_2965, CP022412_2_949, CP022412_2_1026

Subsystem: UDP-N-acetylmuramoyl-pentapeptide biosynthesis I (meso-diaminopimelate containing)